One subsystem of iCN718 strain model 470.1738, a genome-scale metabolic model of Acinetobacter baumannii strain 470.1738: 16 reactions and 8 genes.

1. Isochorismate synthase, EC 5.4.4.2
   Chorismate <-> Isochorismate  (cytosol)
   Genes: ABAYE1104

2. 2 succinyl 6 hydroxy 2 4 cyclohexadiene 1 carboxylate synthase, EC 2.2.1.9, 2.5.1.64, 4.1.1.71
   2-Oxoglutarate + H+ + Isochorismate -> 2-Succinyl-6-hydroxy-2,4-cyclohexadiene-1-carboxylate + CO2 + Pyruvate  (cytosol)

3. O-succinylbenzoate-CoA synthase, EC 4.2.1.113
   2-Succinyl-6-hydroxy-2,4-cyclohexadiene-1-carboxylate -> H2O + O-Succinylbenzoate  (cytosol)

4. O-succinylbenzoate-CoA ligase, EC 6.2.1.26
   ATP C10H12N5O13P3 + CoA + O-Succinylbenzoate -> AMP C10H12N5O7P + Diphosphate + O-Succinylbenzoyl-CoA  (cytosol)

5. Naphthoate synthase, EC 4.1.3.36
   O-Succinylbenzoyl-CoA -> CoA + 1,4-Dihydroxy-2-naphthoate  (cytosol)

6. 1,4-dihydroxy-2-naphthoate octaprenyltransferase
   1,4-Dihydroxy-2-naphthoate + All-trans-Octaprenyl diphosphate -> 2-Demethylmenaquinone 8 + CO2 + H+ + Diphosphate  (cytosol)
   Genes: ABAYE1128

7. S-adenosylmethione:2-demthylmenaquinone methyltransferase (menaquinone 8)
   2-Demethylmenaquinone 8 + S-Adenosyl-L-methionine + H+ -> S-Adenosyl-L-homocysteine + Menaquinol 8  (cytosol)
   Genes: ABAYE3424

8. 2-octaprenyl-6-hydroxyphenol methylase, EC 2.1.1.222
   2-Octaprenyl-6-hydroxyphenol + S-Adenosyl-L-methionine <-> 2-Octaprenyl-6-methoxyphenol + S-Adenosyl-L-homocysteine + H+  (cytosol)
   Genes: ABAYE3834

9. 2-octaprenyl-6-methoxyphenol hydroxylase
   2-Octaprenyl-6-methoxyphenol + 0.5 O2 -> 2-Octaprenyl-6-methoxy-1,4-benzoquinol  (cytosol)
   Genes: ABAYE2678

10. 2-Octaprenyl-6-methoxy-benzoquinol methylase, EC 2.1.1.201
   2-Octaprenyl-6-methoxy-1,4-benzoquinol + S-Adenosyl-L-methionine -> 2-Octaprenyl-3-methyl-6-methoxy- 1,4-benzoquinol + S-Adenosyl-L-homocysteine + H+  (cytosol)
   Genes: ABAYE3424

11. 2-Octaprenyl-3-methyl-6-methoxy-1,4-benzoquinol hydroxylase (anaerobic)
   2-Octaprenyl-3-methyl-6-methoxy- 1,4-benzoquinol + 2 ATP C10H12N5O13P3 + 3 H2O + NAD+ <-> 2-Octaprenyl-3-methyl-5-hydroxy-6-methoxy-1,4-benzoquinol + 2 ADP C10H12N5O10P2 + 3 H+ + NADH + 2 Phosphate  (cytosol)
   Genes: ABAYE1427

12. 3-Dimethylubiquinonol 3-methyltransferase, EC 2.1.1.64
   2-Octaprenyl-3-methyl-5-hydroxy-6-methoxy-1,4-benzoquinol + S-Adenosyl-L-methionine -> S-Adenosyl-L-homocysteine + H+ + Ubiquinol-8  (cytosol)
   Genes: ABAYE3834

13. Chorismate pyruvate lyase, EC 4.1.3.40
   Chorismate <-> 4-Hydroxybenzoate + Pyruvate  (cytosol)
   Genes: ABAYE1127

14. Hydroxybenzoate octaprenyltransferase, EC 2.5.1.39
   4-Hydroxybenzoate + All-trans-Octaprenyl diphosphate -> 3-Octaprenyl-4-hydroxybenzoate + Diphosphate  (cytosol)
   Genes: ABAYE1128

15. 2-Octaprenylphenol hydroxylase
   2-Octaprenylphenol + 0.5 O2 -> 2-Octaprenyl-6-hydroxyphenol  (cytosol)
   Genes: ABAYE3426

16. URFGTT, EC 2.1.1.163, 2.1.1.201
   2-Octaprenyl-6-methoxy-1,4-benzoquinone + S-Adenosyl-L-methionine -> 2-Octaprenyl-3-methyl-6-methoxy-1,4-benzoquinone + S-Adenosyl-L-homocysteine + H+  (cytosol)
   Genes: ABAYE3424

Subsystem: Ubiquinone biosynthesis